Histidine metabolism in Shigella sonnei Ss046 (genome 300269.12)
Subsystem of BiGGr 300269_12, a genome-scale metabolic model of Shigella sonnei Ss046 (genome 300269.12). It holds 8 reactions and 9 genes.
The model file names no subsystems; reactions are grouped by the subsystem or pathway that their identifiers have in BiGG, VMH, KEGG or MetaCyc, so a group may be only a fragment of its pathway.

- water + L-histidinol(1+) + 2 NAD(1-) → 3 hydron + L-histidine zwitterion + 2 NADH(2-) in the cytosol. histidinol dehydrogenase (EC 1.1.1.23), encoded by JJOIKOHH_02288. Rhea 20641.
- ATP(4-) + D-ribofuranose 5-phosphate(2-) ⇌ adenosine 5'-monophosphate(2-) + hydron + 5-O-phosphonato-alpha-D-ribofuranosyl diphosphate(5-) in the cytosol. phosphoribosylpyrophosphate synthetase (EC 2.7.6.1), encoded by JJOIKOHH_02154. Rhea 15609.
- ATP(4-) + 5-O-phosphonato-alpha-D-ribofuranosyl diphosphate(5-) → diphosphate(3-) + 1-(5-phospho-beta-D-ribosyl)-ATP(6-) in the cytosol. ATP phosphoribosyltransferase (EC 2.4.2.17), encoded by JJOIKOHH_02287. Rhea 18473.
- water + 1-(5-phospho-beta-D-ribosyl)-ATP(6-) → hydron + diphosphate(3-) + 1-(5-phosphonato-beta-D-ribosyl)-5'-AMP(4-) in the cytosol. phosphoribosyl-ATP pyrophosphatase (EC 3.6.1.31), encoded by JJOIKOHH_02294. Rhea 22828.
- 1-(5-phospho-beta-D-ribosyl)-5-[(5-phospho-beta-D-ribosylamino)methylideneamino]imidazole-4-carboxamide(4-) ⇌ 5-[(5-phospho-1-deoxy-D-ribulos-1-ylimino)methylamino]-1-(5-phospho-beta-D-ribosyl)imidazole-4-carboxamide(4-) in the cytosol. 1-(5-phosphoribosyl)-5-[(5-phosphoribosylamino)methylideneamino)imidazole-4-carboxamide isomerase (EC 5.3.1.16), encoded by JJOIKOHH_02292. Rhea 15469.
- L-glutamine + 5-[(5-phospho-1-deoxy-D-ribulos-1-ylimino)methylamino]-1-(5-phospho-beta-D-ribosyl)imidazole-4-carboxamide(4-) → 5-amino-1-(5-phospho-D-ribosyl)imidazole-4-carboxamide(2-) + D-erythro-1-(imidazol-4-yl)glycerol 3-phosphate(2-) + L-glutamate(1-) + hydron in the cytosol. Imidazole-glycerol-3-phosphate synthase (EC 2.4.2.-, 4.1.3.-, 4.3.2.), encoded by JJOIKOHH_02291 and JJOIKOHH_02293. Rhea 24793.
- D-erythro-1-(imidazol-4-yl)glycerol 3-phosphate(2-) → water + 3-(imidazol-4-yl)-2-oxopropyl phosphate(2-) in the cytosol. imidazoleglycerol-phosphate dehydratase (EC 4.2.1.19), encoded by JJOIKOHH_02290. Rhea 11040.
- L-glutamate(1-) + 3-(imidazol-4-yl)-2-oxopropyl phosphate(2-) → 2-oxoglutarate(2-) + L-histidinol phosphate(1-) in the cytosol. histidinol-phosphate transaminase (EC 2.6.1.9), encoded by JJOIKOHH_02289. Rhea 23744.